AGORA2 Salmonella enterica subsp enterica serovar Agona str 15 H 03: Tyrosine metabolism
Organism: Salmonella enterica subsp enterica serovar Agona str 15 H 03
20 reactions and 29 genes.

1. 3, 4-Dihydroxyphenylethyleneglycol:NAD+ Oxidoreductase, EC 1.1.1.1
   3,4-Dihydroxymandelaldehyde + H+ + NADH <=> 3,4-Dihydroxyphenylethyleneglycol + NAD+  (cytosol)
   Genes: SA15_RS17820 or WP_000152567.1 or SA15_RS27115 or WP_000864936.1 or SA15_RS16900

2. 3-Hydroxyphenylacetate,NADH:oxygen oxidoreductase (3-hydroxylating), EC 1.14.13.3
   3-Hydroxyphenylacetate + H+ + NADH + O2 => (3,4-dihydroxyphenyl)acetate + H2O + NAD+  (cytosol)
   Genes: SA15_RS18255

3. 3,4-dihydroxyphenylacetate 2,3-dioxygenase, EC 1.13.11.15
   (3,4-dihydroxyphenyl)acetate + O2 => 5-Carboxymethyl-2-hydroxymuconate semialdehyde + H+  (cytosol)
   Genes: (WP_000516978.1 or SA15_RS18275) or (SA15_RS18275 or WP_000516978.1)

4. 4 carboxy 2 hydroxymuconate 6 semialdehyde dehydrogenase, EC 1.1.1.312
   5-Carboxymethyl-2-hydroxymuconate semialdehyde + H2O + NAD+ => 5-Carboxymethyl-2-hydroxymuconate + 2 H+ + NADH  (cytosol)
   Genes: SA15_RS18270 or WP_000723524.1

5. 5 carboxymethyl 2 hydroxymuconate delta isomerase, EC 5.3.3.10
   5-Carboxymethyl-2-hydroxymuconate <=> 5-Carboxy-2-oxohept-3-enedioate  (cytosol)
   Genes: SA15_RS18280

6. 5 carboxy 2 oxohept 3 enedioate decarboxylation, EC 4.1.1.68
   5-Carboxy-2-oxohept-3-enedioate + H+ => 2-Hydroxyhepta-2-4-dienedioate + CO2  (cytosol)
   Genes: SA15_RS18265

7. 2-hydroxyhepta-2,4-diene-1,7-dioate isomerase, EC 4.1.1.68
   2-Hydroxyhepta-2-4-dienedioate <=> 2-Oxohept-3-ene-1,7-dioate  (cytosol)
   Genes: WP_000679210.1 or SA15_RS18265

8. 2-oxo-hept-3-ene-1,7-dioate hydratase, EC 4.2.1.-
   2-Oxohept-3-ene-1,7-dioate + H2O => 2,4-Dihydroxyhept-2-enedioate  (cytosol)
   Genes: WP_000884794.1 or SA15_RS18285

9. 2,4-dihydroxyhept-2-ene-1,7-dioic acid aldolase, EC 4.1.2.52
   2,4-Dihydroxyhept-2-enedioate => Pyruvate + Succinic semialdehyde  (cytosol)
   Genes: SA15_RS18290

10. Gentisate:oxygen 1,2-oxidoreductase (decyclizing)
   2,5-dihydroxybenzoate + O2 <=> H+ + Maleylpyruvate  (cytosol)
   Genes: WP_001289857.1 or SA15_RS19605

11. 3-Maleylpyruvate cis-trans-isomerase
   Maleylpyruvate <=> 3-Fumarylpyruvate  (cytosol)
   Genes: WP_000969432.1 or WP_000861341.1

12. Arogenate dehydrogenase (NAD+), EC 1.3.1.43
   L-Arogenate + NAD+ <=> CO2 + NADH + L-tyrosine  (cytosol)
   Genes: 1265680.3.1052_10_23.peg

13. 2-iminoacetate synthase
   S-Adenosyl-L-methionine + NADPH + L-tyrosine <=> 5-Deoxyadenosine + H+ + Iminoglycine + L-methionine + NADP+ + p-Cresol  (cytosol)
   Genes: 1265680.3.4733.peg

14. Tyrosine Transaminase, EC 2.6.1.1, 2.6.1.5, 2.6.1.57, 2.6.1.9
   2-Oxoglutarate + L-tyrosine <=> 3-(4-hydroxyphenyl)pyruvate + L-glutamate  (cytosol)
   Genes: 1265680.3.2032_16.peg or 1265680.3.2954_20.peg or 1265680.3.3325_21.peg

15. 4-Hydroxyphenylpyruvate:oxygen oxidoreductase (decarboxylating)
   2 3-(4-hydroxyphenyl)pyruvate + O2 => 2 4-hydroxyphenylacetate + 2 CO2  (cytosol)
   Genes: WP_000815324.1

16. 4-hydroxyphenylacetate,nadh[c]:oxygen oxidoreductase (3-hydroxylating), EC 1.14.13.3
   4-hydroxyphenylacetate + H+ + NADH + O2 => (3,4-dihydroxyphenyl)acetate + H2O + NAD+  (cytosol)
   Genes: SA15_RS18255

17. prephenate dehydrogenase, EC 1.3.1.12
   NAD+ + Prephenate => 3-(4-hydroxyphenyl)pyruvate + CO2 + NADH  (cytosol)
   Genes: 1265680.3.1052_10_23.peg

18. PrephenateNADP+ oxidoreductase(decarboxylating), EC 1.3.1.13
   NADP+ + Prephenate => 3-(4-hydroxyphenyl)pyruvate + CO2 + NADPH  (cytosol)
   Genes: SA15_RS11605

19. ATP:[protein]-L-tyrosine O-phosphotransferase (receptor-type)
   ATP + H+ + Protein tyrosine <=> Protein Tyrosine Phosphate + ADP  (cytosol)
   Genes: WP_001145339.1

20. Catechol O-Methyltransferase, EC 2.1.1.6
   S-Adenosyl-L-methionine + Tyramine => N-methyltyraminium + S-Adenosyl-L-homocysteine + H+  (cytosol)
   Genes: SA15_RS20370